Glutamate metabolism in an organism or community that the file does not name
Subsystem of modelGb1_bin43 (Angione-Lab/XTREAM-WP2-metabolic-modelling), a genome-scale metabolic model of an organism or community that the file does not name. It holds 3 reactions and 4 genes.
The model file names no subsystems; reactions are grouped by the subsystem or pathway that their identifiers have in BiGG, VMH, KEGG or MetaCyc, so a group may be only a fragment of its pathway.

1. Glutaminase (GLUN), EC 1.4.1.13, 1.4.7.1, 3.5.1.2, 3.5.1.38, 4.3.3.6, 6.3.4.2, 6.3.5.2, 6.3.5.4, 6.3.5.5
   L-Glutamine + H2O => L-Glutamate + Ammonium  (cytosol)
   Genes: NODE_2354_length_13266_cov_23_255469 or NODE_5570_length_8528_cov_21_115189

2. Glutamate synthase  NADH2 (GLUSx), EC 1.4.1.14
   2-Oxoglutarate + L-Glutamine + H+ + Nicotinamide adenine dinucleotide - reduced => 2 L-Glutamate + Nicotinamide adenine dinucleotide  (cytosol)
   Genes: NODE_7637_length_7161_cov_24_416549

3. Glutamate synthase (NADPH) (GLUSy), EC 1.4.1.13
   2-Oxoglutarate + L-Glutamine + H+ + Nicotinamide adenine dinucleotide phosphate - reduced => 2 L-Glutamate + Nicotinamide adenine dinucleotide phosphate  (cytosol)
   Genes: NODE_26156_length_3604_cov_24_209355 or NODE_7637_length_7161_cov_24_416549

Genes: NODE_2354_length_13266_cov_23_255469, NODE_5570_length_8528_cov_21_115189, NODE_7637_length_7161_cov_24_416549, NODE_26156_length_3604_cov_24_209355